Generated by homology with MetaCyc database (JunGeng/Microbiota-D3): Entner-Doudoroff pathway II (non-phosphorylative)
Organism: Coprococcus eutactus ATCC 27759
4 reactions and 6 genes.

1. glycerate 2-kinase (GKI-RXN), EC 2.7.1.165
   ATP + (R)-glycerate → 2-phospho-D-glycerate + ADP + H+  (system)
   Genes: NQ536_RS03135 [WP_004853741.1]

2. enolase;phosphoglycerate enolase;phosphopyruvate hydratase (2PGADEHYDRAT-RXN), EC 4.2.1.11
   2-phospho-D-glycerate ⇌ phosphoenolpyruvate + H2O  (system)
   Genes: eno [WP_044997889.1]

3. pyruvate kinase (PEPDEPHOS-RXN), EC 2.7.1.40
   ADP + phosphoenolpyruvate + H+ → ATP + pyruvate  (system)
   Genes: pyk [WP_004850285.1]

4. pyruvate synthase;pyruvate:ferredoxin oxidoreductase;pyruvate ferredoxin oxidoreductase;pyruvate-ferredoxin oxidoreductase (PYRUFLAVREDUCT-RXN), EC 1.2.7.1
   CoA + 2 Oxidized-ferredoxins + pyruvate ⇌ acetyl-CoA + CO2 + H+ + 2 Reduced-ferredoxins  (system)
   Genes: NQ536_RS04405 [WP_004848697.1] or NQ536_RS04410 [WP_004848699.1] or NQ536_RS04420 [WP_044997663.1]

Genes: NQ536_RS03135, NQ536_RS04405, NQ536_RS04410, NQ536_RS04420, eno, pyk